. (ModelSEED/MicrobiomeNotebooks): Reactions with no subsystem (part 1 of 2)
Organism: Solobacterium moorei DSM 22971
190 reactions and 164 genes.

1. FACOAL160(ISO), EC 6.2.1.3
   ATP + CoA + fa6 -> PPi + AMP + fa6coa  (cytosol)
   Genes: DIOFOH_00865

2. aminopeptidase, EC 3.4.13.18
   H2O + gly-asp-L <-> Glycine + L-Aspartate  (cytosol)
   Genes: DIOFOH_10780 or DIOFOH_00610

3. Gly-Phe aminopeptidase, EC 3.4.11.2
   H2O + Gly-Phe <-> Glycine + L-Phenylalanine  (cytosol)
   Genes: DIOFOH_10780 or DIOFOH_00610

4. aminopeptidase, EC 3.4.13.18
   H2O + L-alanylglycine <-> Glycine + L-Alanine  (cytosol)
   Genes: DIOFOH_10780 or DIOFOH_00610

5. Gly-Try aminopeptidase, EC 3.4.11.2
   H2O + Gly-Tyr <-> Glycine + L-Tyrosine  (cytosol)
   Genes: DIOFOH_10780 or DIOFOH_00610

6. aminopeptidase, EC 3.4.13.18
   H2O + Gly-Gln <-> Glycine + L-Glutamine  (cytosol)
   Genes: DIOFOH_10780 or DIOFOH_00610

7. Gly-Cys aminopeptidase, EC 3.4.11.2
   H2O + Gly-Cys <-> Glycine + L-Cysteine  (cytosol)
   Genes: DIOFOH_10780 or DIOFOH_00610

8. methionyl aminopeptidase
   H2O + gly-glu-L <-> L-Glutamate + Glycine  (cytosol)
   Genes: DIOFOH_10780 or DIOFOH_00610

9. Protein synthesis (B. subtilis)
   0.760143 L-Alanine + 27.7021 H2O + 35.617 ATP + 0.437749 L-Arginine + 0.356744 L-Asparagine + 0.356744 L-Aspartate + 0.135503 L-Cysteine + 0.38947 L-Glutamine + 0.38947 L-Glutamate + 0.9066 Glycine + 0.140237 L-Histidine + 0.429905 L-Isoleucine + 0.666697 L-Leucine + 0.507799 L-Lysine + 0.227461 L-Methionine + 0.274117 L-Phenylalanine + 0.327128 L-Proline + 0.319284 L-Serine + 0.375405 L-Threonine + 0.0841142 L-Tryptophan + 0.204066 L-Tyrosine + 0.626262 L-Valine -> Protein + 35.617 ADP + 35.617 Phosphate + 35.617 H+  (cytosol)
   Genes: DIOFOH_12335 and DIOFOH_03935 and DIOFOH_05710 and DIOFOH_12355 and DIOFOH_12235 and DIOFOH_09960 and DIOFOH_12285 and DIOFOH_05830 and DIOFOH_13085 and DIOFOH_06750 and DIOFOH_09135 and DIOFOH_12280 and DIOFOH_12345 and DIOFOH_06875 and DIOFOH_03120 and DIOFOH_00050 and DIOFOH_06955 and DIOFOH_00600 and DIOFOH_12250 and DIOFOH_12365 and DIOFOH_03115 and DIOFOH_05915 and DIOFOH_06430 and DIOFOH_12300 and DIOFOH_05665 and DIOFOH_03110 and DIOFOH_12305 and DIOFOH_06650 and DIOFOH_12370 and DIOFOH_00665 and DIOFOH_00670 and DIOFOH_06700 and DIOFOH_07470 and DIOFOH_09025 and DIOFOH_07465 and DIOFOH_05755 and DIOFOH_12340 and DIOFOH_12290 and DIOFOH_06130 and DIOFOH_03705 and DIOFOH_06870 and DIOFOH_00595 and DIOFOH_11185 and DIOFOH_12255 and DIOFOH_12360 and DIOFOH_06920 and DIOFOH_04710 and DIOFOH_01455 and DIOFOH_11050 and DIOFOH_01445 and DIOFOH_05825 and DIOFOH_12245 and DIOFOH_12275 and DIOFOH_00430 and DIOFOH_12330 and DIOFOH_00850 and DIOFOH_06690 and DIOFOH_12075 and DIOFOH_05850 and DIOFOH_05245 and DIOFOH_12325 and DIOFOH_06865 and DIOFOH_12315 and DIOFOH_12310 and DIOFOH_12295 and DIOFOH_00225 and DIOFOH_09955 and DIOFOH_00930 and DIOFOH_08745 and DIOFOH_11190 and DIOFOH_12320 and (DIOFOH_00535 or DIOFOH_05990) and DIOFOH_12350 and DIOFOH_12080

10. GramNegativeBiomass
   0.0332 DNA + 0.6256 Protein + 0.2202 mRNA + 0.00548423 CoM + 0.00548423 5-O-({[(2S)-1-{[(1S)-1-carboxylato-4-{[(1S)-1-carboxylato-4-{[(1S)-1,3-dicarboxylatopropyl]amino}-4-oxobutyl]amino}-4-oxobutyl]amino}-1-oxopropan-2-yl]oxy}phosphinato)-1-deoxy-1-(8-hydroxy-2,4-dioxo-2H-pyrimido[4,5-b]quinolin-3-id-10(4H)-yl)-D-ribitol + 0.00548423 Calomide + 0.00548423 HTP + 0.00548423 Tetrahydrofolate + 0.00548423 Acetyl-CoA + 0.00548423 CoA + 0.00548423 NAD + 0.00548423 NADH + 0.00548423 NADP + 0.00548423 NADPH + 0.00548423 Succinyl-CoA + 0.00548423 methanofuran b + 0.00548423 Putrescine + 0.00548423 Spermidine + 0.00548423 ACP + 0.0106068 2,3-bis-O-geranylgeranyl-sn-glycero-1-phosphoethanolamine + 0.0106068 (2S)-2,3-bis{[(3R,7R,11R)-3,7,11,15-tetramethylhexadecyl]oxy}propyl (1S,2R,3S,4S,5R,6R)-2,3,4,6-tetrahydroxy-5-(phosphonatooxy)cyclohexyl phosphate + 0.0106068 2,3-O-diphytanyl-sn-glycero-1-phospho-myo-inositol + 0.0106068 2,3-O-phytanyl-sn-glycero-1-phosphoethanolamine + 0.0106068 (2S,8S,12E,16E,20E)-2-azaniumyl-13,17,21,25-tetramethyl-5-oxido-8-{[(2E,6E,10E)-3,7,11,15-tetramethylhexadeca-2,6,10,14-tetraen-1-yl]oxy}-4,6,10-trioxa-5-phosphahexacosa-12,16,20,24-tetraen-1-oate 5-oxide + 0.0106068 (2S,8S,13R,17R,21R)-2-azaniumyl-13,17,21,25-tetramethyl-5-oxido-8-{[(3R,7R,11R)-3,7,11,15-tetramethylhexadecyl]oxy}-4,6,10-trioxa-5-phosphahexacosan-1-oate 5-oxide + 0.00432681 UDP-glucose + 0.00432681 UDP-galactose + 0.00432681 UDP-N-acetyl-D-galactosamine + 0.00432681 UDPglucuronate + 40 ATP + 40 H2O -> 0.00548423 Dimethylbenzimidazole + 0.00548423 Cobinamide + 39.9945 ADP + 0.00548423 apo-ACP + 39.9945 Phosphate + 40 H+ + Biomass  (cytosol)

11. methionyl aminopeptidase
   H2O + ala-L-glu-L <-> L-Glutamate + L-Alanine  (cytosol)
   Genes: DIOFOH_10780 or DIOFOH_00610

12. methionyl aminopeptidase
   H2O + ala-L-Thr-L <-> L-Alanine + L-Threonine  (cytosol)
   Genes: DIOFOH_10780 or DIOFOH_00610

13. aminopeptidase, EC 3.4.13.18
   H2O + Ala-Gln <-> L-Alanine + L-Glutamine  (cytosol)
   Genes: DIOFOH_00610

14. aminopeptidase, EC 3.4.13.18
   H2O + ala-L-asp-L <-> L-Alanine + L-Aspartate  (cytosol)
   Genes: DIOFOH_10780 or DIOFOH_00610

15. aminopeptidase, EC 3.4.13.18
   H2O + Ala-His <-> L-Alanine + L-Histidine  (cytosol)
   Genes: DIOFOH_10780 or DIOFOH_00610

16. methionyl aminopeptidase
   H2O + H+ + met-L-ala-L <-> L-Alanine + L-Methionine  (cytosol)
   Genes: DIOFOH_10780 or DIOFOH_00610

17. L-methionine:thioredoxin-disulfide S-oxidoreductase [L-methionine (R)-S-oxide-forming], EC 1.8.4.14
   H2O + L-Methionine + trdox <-> trdrd + L-Methionine (R)-S-oxide  (cytosol)
   Genes: DIOFOH_03650

18. O3-acetyl-L-serine:thiosulfate 2-amino-2-carboxyethyltransferase (reducing, L-cysteine-forming), EC 2.5.1.47, 2.5.1.49
   H2S2O3 + O-Acetyl-L-serine + trdrd -> Acetate + H+ + Sulfite + L-Cysteine + trdox  (cytosol)
   Genes: DIOFOH_02550

19. 7-mercaptoheptanoate synthase
   7-oxoheptanoic acid + NADH + H+ + L-Cysteine -> 7-mercaptoheptanoic acid + NAD + L-Serine  (cytosol)

20. Glycerophosphodiester phosphodiesterase (Glycerophosphoserine), EC 3.1.4.46
   H2O + Glycerophosphoserine <-> L-Serine + H+ + Glycerol-3-phosphate  (cytosol)
   Genes: DIOFOH_10910 or DIOFOH_11960

21. isopentadecanoyl-CDPdiacylglycerol:sn-glycerol-3-phosphate 3-phosphatidyltransferase, EC 2.7.8.5
   Glycerol-3-phosphate + CDP-1,2-diisopentadecanoylglycerol <-> CMP + Diisopentadecanoylphosphatidylglycerophosphate  (cytosol)
   Genes: DIOFOH_09320

22. Lysophospholipase L2 (2-acylglycerophosphotidate, n-C12:0), EC 3.1.1.5
   H2O + 2-dodecanoyl-sn-glycerol 3-phosphate <-> 2 H+ + Glycerol-3-phosphate + ddca  (cytosol)
   Genes: DIOFOH_05655

23. Lysophospholipase L1 (2-acylglycerophosphotidate, n-C12:0) (periplasm), EC 3.1.1.5
   H2O + 1-dodecanoyl-sn-glycerol 3-phosphate <-> H+ + Glycerol-3-phosphate + ddca  (cytosol)
   Genes: DIOFOH_05655

24. Lysophospholipase L2 (2-acylglycerophosphotidate, n-C18:1), EC 3.1.1.5
   H2O + 2-octadec-11-enoyl-sn-glycerol 3-phosphate <-> 2 H+ + Glycerol-3-phosphate + octadecenoate  (cytosol)
   Genes: DIOFOH_05655

25. Lysophospholipase L1 (2-acylglycerophosphotidate, n-C18:1) (periplasm), EC 3.1.1.5
   H2O + 1-octadec-11-enoyl-sn-glycerol 3-phosphate <-> 2 H+ + Glycerol-3-phosphate + octadecenoate  (cytosol)
   Genes: DIOFOH_05655

26. anteisopentadecanoyl-CDPdiacylglycerol:sn-glycerol-3-phosphate 3-phosphatidyltransferase, EC 2.7.8.5
   Glycerol-3-phosphate + CDP-1,2-dianteisopentadecanoylglycerol <-> CMP + Dianteisopentadecanoylphosphatidylglycerophosphate  (cytosol)
   Genes: DIOFOH_09320

27. Lysophospholipase L1 (2-acylglycerophosphotidate, n-C16:0) (periplasm), EC 3.1.1.5
   H2O + 1-hexadecanoyl-sn-glycerol 3-phosphate <-> 2 H+ + Glycerol-3-phosphate + Palmitate  (cytosol)
   Genes: DIOFOH_05655

28. Phosphatidylglycerol synthase (n-C16:0), EC 2.7.8.5
   Glycerol-3-phosphate + CDP-1,2-dihexadecanoylglycerol <-> CMP + Phosphatidylglycerophosphate dihexadecanoyl  (cytosol)
   Genes: DIOFOH_09320

29. Phosphatidylglycerol synthase (n-C18:1), EC 2.7.8.5
   Glycerol-3-phosphate + CDP-1,2-dioctadec-11-enoylglycerol <-> CMP + Phosphatidylglycerophosphate dioctadec-11-enoyl  (cytosol)
   Genes: DIOFOH_09320

30. Lysophospholipase L2 (2-acylglycerophosphotidate, n-C18:0), EC 3.1.1.5
   H2O + 2-octadecanoyl-sn-glycerol 3-phosphate <-> 2 H+ + Glycerol-3-phosphate + ocdca  (cytosol)
   Genes: DIOFOH_05655

31. Lysophospholipase L1 (2-acylglycerophosphotidate, n-C18:0) (periplasm), EC 3.1.1.5
   H2O + 1-octadecanoyl-sn-glycerol 3-phosphate <-> H+ + Glycerol-3-phosphate + ocdca  (cytosol)
   Genes: DIOFOH_05655

32. isohexadecanoyl-CDPdiacylglycerol:sn-glycerol-3-phosphate 3-phosphatidyltransferase, EC 2.7.8.5
   Glycerol-3-phosphate + CDP-1,2-diisohexadecanoylglycerol <-> CMP + Diisohexadecanoylphosphatidylglycerophosphate  (cytosol)
   Genes: DIOFOH_09320

33. Lysophospholipase L2 (2-acylglycerophosphotidate, n-C16:1), EC 3.1.1.5
   H2O + 2-hexadec-9-enoyl-sn-glycerol 3-phosphate <-> 2 H+ + Glycerol-3-phosphate + hexadecenoate  (cytosol)
   Genes: DIOFOH_05655

34. glycerol-3-phosphate acyltransferase (C12:0), EC 2.3.1.15
   Glycerol-3-phosphate + Dodecanoyl-ACP -> ACP + 1-dodecanoyl-sn-glycerol 3-phosphate  (cytosol)
   Genes: DIOFOH_01135

35. acyl-[acyl-carrier-protein] synthetase  (n-C16:1), EC 6.2.1.20
   ATP + ACP + hexadecenoate -> PPi + AMP + 2 H+ + Hexadecenoyl-ACP  (cytosol)
   Genes: DIOFOH_01135

36. laurate-[acyl-carrier-protein] ligase, EC 6.2.1.20
   ATP + ddca + ACP -> PPi + AMP + H+ + Dodecanoyl-ACP  (cytosol)
   Genes: DIOFOH_01135

37. acyl-[acyl-carrier-protein] synthetase  (n-C14:1), EC 6.2.1.20
   ATP + ACP + tetradecenoate -> PPi + AMP + 2 H+ + Tetradecenoyl-ACP  (cytosol)
   Genes: DIOFOH_01135

38. glycerol-3-phosphate acyltransferase (C14:1), EC 2.3.1.15
   2 H+ + Glycerol-3-phosphate + Tetradecenoyl-ACP -> ACP + 1-tetradec-7-enoyl-sn-glycerol 3-phosphate  (cytosol)
   Genes: DIOFOH_01135

39. Lysophospholipase L1 (2-acylglycerophosphotidate, n-C14:1) (periplasm), EC 3.1.1.5
   H2O + 1-tetradec-7-enoyl-sn-glycerol 3-phosphate -> 2 H+ + Glycerol-3-phosphate + tetradecenoate  (cytosol)
   Genes: DIOFOH_05655

40. Phosphatidylglycerol synthase (n-C18:0), EC 2.7.8.5
   Glycerol-3-phosphate + CDP-1,2-dioctadecanoylglycerol <-> CMP + Phosphatidylglycerophosphate dioctadecanoyl  (cytosol)
   Genes: DIOFOH_09320

41. Lysophospholipase L2 (2-acylglycerophosphotidate, n-C16:0), EC 3.1.1.5
   H2O + 2-hexadecanoyl-sn-glycerol 3-phosphate <-> 2 H+ + Glycerol-3-phosphate + Palmitate  (cytosol)
   Genes: DIOFOH_05655

42. Phosphatidylglycerol synthase (n-C14:1), EC 2.7.8.5
   Glycerol-3-phosphate + CDP-1,2-ditetradec-7-enoylglycerol <-> CMP + Phosphatidylglycerophosphate ditetradec-7-enoyl  (cytosol)
   Genes: DIOFOH_09320

43. Lysophospholipase L2 (2-acylglycerophosphotidate, n-C14:0), EC 3.1.1.5
   H2O + 2-tetradecanoyl-sn-glycerol 3-phosphate <-> 2 H+ + Glycerol-3-phosphate + Myristic acid  (cytosol)
   Genes: DIOFOH_05655

44. anteisoheptadecanoyl-CDPdiacylglycerol:sn-glycerol-3-phosphate 3-phosphatidyltransferase, EC 2.7.8.5
   Glycerol-3-phosphate + CDP-1,2-dianteisoheptadecanoylglycerol <-> CMP + Dianteisoheptadecanoylphosphatidylglycerophosphate  (cytosol)
   Genes: DIOFOH_09320

45. Phosphatidylglycerol synthase (n-C14:0), EC 2.7.8.5
   Glycerol-3-phosphate + CDP-1,2-ditetradecanoylglycerol <-> CMP + Phosphatidylglycerophosphate ditetradecanoyl  (cytosol)
   Genes: DIOFOH_09320

46. isoheptadecanoyl-CDPdiacylglycerol:sn-glycerol-3-phosphate 3-phosphatidyltransferase, EC 2.7.8.5
   Glycerol-3-phosphate + CDP-1,2-diisoheptadecanoylglycerol <-> CMP + Diisoheptadecanoylphosphatidylglycerophosphate  (cytosol)
   Genes: DIOFOH_09320

47. glycerol-3-phosphate acyltransferase (C16:0), EC 2.3.1.15
   2 H+ + Glycerol-3-phosphate + Palmitoyl-ACP -> ACP + 1-hexadecanoyl-sn-glycerol 3-phosphate  (cytosol)
   Genes: DIOFOH_01135

48. Lysophospholipase L1 (2-acylglycerophosphotidate, n-C16:1) (periplasm), EC 3.1.1.5
   H2O + 1-hexadec-9-enoyl-sn-glycerol 3-phosphate <-> 2 H+ + Glycerol-3-phosphate + hexadecenoate  (cytosol)
   Genes: DIOFOH_05655

49. isotetradecanoyl-CDPdiacylglycerol:sn-glycerol-3-phosphate 3-phosphatidyltransferase, EC 2.7.8.5
   Glycerol-3-phosphate + CDP-1,2-diisotetradecanoylglycerol <-> CMP + Diisotetradecanoylphosphatidylglycerophosphate  (cytosol)
   Genes: DIOFOH_09320

50. Lysophospholipase L1 (2-acylglycerophosphotidate, n-C14:0) (periplasm), EC 3.1.1.5
   H2O + 1-tetradecanoyl-sn-glycerol 3-phosphate <-> H+ + Glycerol-3-phosphate + Myristic acid  (cytosol)
   Genes: DIOFOH_05655

51. Phosphatidylglycerol synthase (n-C12:0), EC 2.7.8.5
   Glycerol-3-phosphate + CDP-1,2-didodecanoylglycerol <-> CMP + Phosphatidylglycerophosphate didodecanoyl  (cytosol)
   Genes: DIOFOH_09320

52. Phosphatidylglycerol synthase (n-C16:1), EC 2.7.8.5
   Glycerol-3-phosphate + CDP-1,2-dihexadec-9-enoylglycerol <-> CMP + Phosphatidylglycerophosphate dihexadec-9-enoyl  (cytosol)
   Genes: DIOFOH_09320

53. Lysophospholipase L2 (2-acylglycerophosphoethanolamine, n-C14:0), EC 3.1.1.5
   H2O + 2-Acyl-sn-glycero-3-phosphoethanolamine tetradecanoyl <-> H+ + Glycerophosphoethanolamine + Myristic acid  (cytosol)
   Genes: DIOFOH_05655

54. Lysophospholipase L1 (2-acylglycerophosphoethanolamine, n-C16:1) (periplasm), EC 3.1.1.5
   H2O + 1-Acyl-sn-glycero-3-phosphoethanolamine hexadec-9-enoyl <-> H+ + Glycerophosphoethanolamine + hexadecenoate  (cytosol)
   Genes: DIOFOH_05655

55. Lysophospholipase L2 (2-acylglycerophosphoethanolamine, n-C12:0), EC 3.1.1.5
   H2O + 2-Acyl-sn-glycero-3-phosphoethanolamine dodecanoyl <-> H+ + Glycerophosphoethanolamine + ddca  (cytosol)
   Genes: DIOFOH_05655

56. Lysophospholipase L1 (2-acylglycerophosphoethanolamine, n-C18:1) (periplasm), EC 3.1.1.5
   H2O + L-2-Lysophosphatidylethanolamine <-> H+ + Glycerophosphoethanolamine + octadecenoate  (cytosol)
   Genes: DIOFOH_05655

57. Lysophospholipase L2 (2-acylglycerophosphoethanolamine, n-C16:0), EC 3.1.1.5
   H2O + 2-Acyl-sn-glycero-3-phosphoethanolamine (n-C16:0) <-> H+ + Palmitate + Glycerophosphoethanolamine  (cytosol)
   Genes: DIOFOH_05655

58. Lysophospholipase L1 (2-acylglycerophosphoglycerol, n-C16:0) (periplasm), EC 3.1.1.5
   H2O + 1-Acyl-sn-glycero-3-phosphoglycerol hexadecanoyl <-> H+ + Palmitate + Glycerophosphoglycerol  (cytosol)
   Genes: DIOFOH_05655

59. Lysophospholipase L2 (2-acylglycerophosphoglycerol, n-C16:0), EC 3.1.1.5
   H2O + 2-Acyl-sn-glycero-3-phosphoglycerol hexadecanoyl <-> H+ + Palmitate + Glycerophosphoglycerol  (cytosol)
   Genes: DIOFOH_05655

60. Lysophospholipase L1 (2-acylglycerophosphoethanolamine, n-C16:0) (periplasm), EC 3.1.1.5
   H2O + 1-Acyl-sn-glycero-3-phosphoethanolamine hexadecanoyl <-> H+ + Palmitate + Glycerophosphoethanolamine  (cytosol)
   Genes: DIOFOH_05655

61. Lysophospholipase L2 (2-acylglycerophosphoethanolamine, n-C18:1), EC 3.1.1.5
   H2O + 2-Acyl-sn-glycero-3-phosphoethanolamine octadec-11-enoyl <-> H+ + Glycerophosphoethanolamine + octadecenoate  (cytosol)
   Genes: DIOFOH_05655

62. Lysophospholipase L2 (2-acylglycerophosphoethanolamine, n-C18:0), EC 3.1.1.5
   H2O + 2-Acyl-sn-glycero-3-phosphoethanolamine (n-C18:0) <-> H+ + Glycerophosphoethanolamine + ocdca  (cytosol)
   Genes: DIOFOH_05655

63. Lysophospholipase L1 (2-acylglycerophosphoethanolamine, n-C14:0) (periplasm), EC 3.1.1.5
   H2O + 1-Acyl-sn-glycero-3-phosphoethanolamine tetradecanoyl <-> H+ + Glycerophosphoethanolamine + Myristic acid  (cytosol)
   Genes: DIOFOH_05655

64. Lysophospholipase L1 (2-acylglycerophosphoethanolamine, n-C12:0) (periplasm), EC 3.1.1.5
   H2O + 1-Acyl-sn-glycero-3-phosphoethanolamine dodecanoyl <-> H+ + Glycerophosphoethanolamine + ddca  (cytosol)
   Genes: DIOFOH_05655

65. Lysophospholipase L1 (2-acylglycerophosphoethanolamine, n-C14:1) (periplasm), EC 3.1.1.5
   H2O + 1-Acyl-sn-glycero-3-phosphoethanolamine tetradec-7-enoyl <-> H+ + Glycerophosphoethanolamine + tetradecenoate  (cytosol)
   Genes: DIOFOH_05655

66. Lysophospholipase L2 (2-acylglycerophosphoethanolamine, n-C16:1), EC 3.1.1.5
   H2O + 2-Acyl-sn-glycero-3-phosphoethanolamine hexadec-9-enoyl <-> H+ + Glycerophosphoethanolamine + hexadecenoate  (cytosol)
   Genes: DIOFOH_05655

67. Lysophospholipase L1 (2-acylglycerophosphoglycerol, n-C16:1) (periplasm), EC 3.1.1.5
   H2O + 1-Acyl-sn-glycero-3-phosphoglycerol hexadec-9-enoyl <-> H+ + Glycerophosphoglycerol + hexadecenoate  (cytosol)
   Genes: DIOFOH_05655

68. Glycerophosphodiester phosphodiesterase (Glycerophosphoglycerol), EC 3.1.4.46
   H2O + Glycerophosphoglycerol -> H+ + Glycerol-3-phosphate + Glycerol  (cytosol)
   Genes: DIOFOH_10910 or DIOFOH_11960

69. Lysophospholipase L2 (2-acylglycerophosphoglycerol, n-C12:0), EC 3.1.1.5
   H2O + 2-Acyl-sn-glycero-3-phosphoglycerol dodecanoyl <-> H+ + ddca + Glycerophosphoglycerol  (cytosol)
   Genes: DIOFOH_05655

70. Lysophospholipase L1 (2-acylglycerophosphoglycerol, n-C12:0) (periplasm), EC 3.1.1.5
   H2O + 1-Acyl-sn-glycero-3-phosphoglycerol dodecanoyl <-> H+ + ddca + Glycerophosphoglycerol  (cytosol)
   Genes: DIOFOH_05655

71. Lysophospholipase L1 (2-acylglycerophosphoglycerol, n-C18:0) (periplasm), EC 3.1.1.5
   H2O + 1-Acyl-sn-glycero-3-phosphoglycerol octadecanoyl <-> H+ + ocdca + Glycerophosphoglycerol  (cytosol)
   Genes: DIOFOH_05655

72. Lysophospholipase L2 (2-acylglycerophosphoglycerol, n-C18:0), EC 3.1.1.5
   H2O + 2-Acyl-sn-glycero-3-phosphoglycerol octadecanoyl <-> H+ + ocdca + Glycerophosphoglycerol  (cytosol)
   Genes: DIOFOH_05655

73. Lysophospholipase L1 (2-acylglycerophosphoglycerol, n-C14:1) (periplasm), EC 3.1.1.5
   H2O + 1-Acyl-sn-glycero-3-phosphoglycerol tetradec-7-enoyl <-> H+ + Glycerophosphoglycerol + tetradecenoate  (cytosol)
   Genes: DIOFOH_05655

74. Lysophospholipase L2 (2-acylglycerophosphoglycerol, n-C14:0), EC 3.1.1.5
   H2O + 2-Acyl-sn-glycero-3-phosphoglycerol tetradecanoyl <-> H+ + Glycerophosphoglycerol + Myristic acid  (cytosol)
   Genes: DIOFOH_05655

75. Lysophospholipase L2 (2-acylglycerophosphoglycerol, n-C18:1), EC 3.1.1.5
   H2O + 2-Acyl-sn-glycero-3-phosphoglycerol octadec-11-enoyl <-> H+ + Glycerophosphoglycerol + octadecenoate  (cytosol)
   Genes: DIOFOH_05655

76. Lysophospholipase L1 (2-acylglycerophosphoglycerol, n-C14:0) (periplasm), EC 3.1.1.5
   H2O + 1-Acyl-sn-glycero-3-phosphoglycerol tetradecanoyl <-> H+ + Glycerophosphoglycerol + Myristic acid  (cytosol)
   Genes: DIOFOH_05655

77. Lysophospholipase L1 (2-acylglycerophosphoglycerol, n-C18:1) (periplasm), EC 3.1.1.5
   H2O + 1-Acyl-sn-glycero-3-phosphoglycerol octadec-11-enoyl <-> H+ + Glycerophosphoglycerol + octadecenoate  (cytosol)
   Genes: DIOFOH_05655

78. Lysophospholipase L2 (2-acylglycerophosphoglycerol, n-C16:1), EC 3.1.1.5
   H2O + 2-Acyl-sn-glycero-3-phosphoglycerol hexadec-9-enoyl <-> H+ + Glycerophosphoglycerol + hexadecenoate  (cytosol)
   Genes: DIOFOH_05655

79. fatty-acid--CoA ligase (hexadecenoate), peroxisomal
   ATP + CoA + hexadecenoate -> PPi + AMP + Hexadecenoyl-CoA  (cytosol)
   Genes: DIOFOH_00865

80. fatty-acid--CoA ligase (octadecenoate)
   ATP + CoA + octadecenoate -> PPi + AMP + Octadecenoyl-CoA  (cytosol)
   Genes: DIOFOH_00865

81. peptide-methionine:thioredoxin-disulfide S-oxidoreductase, EC 1.8.4.12
   H2O + trdox + Peptide-L-methionine <-> trdrd + Peptide-L-methionine (R)-S-oxide  (cytosol)
   Genes: DIOFOH_01120 or DIOFOH_01120

82. hydrogen peroxide reductase (thioredoxin), EC 1.11.1.-
   H2O2 + trdrd -> 2 H2O + trdox  (cytosol)
   Genes: DIOFOH_04765

83. aminopeptidase, EC 3.4.13.18
   H2O + Gly-Met <-> Glycine + L-Methionine  (cytosol)
   Genes: DIOFOH_10780 or DIOFOH_00610

84. Gly-Leu aminopeptidase, EC 3.4.11.2
   H2O + Gly-Leu <-> Glycine + L-Leucine  (cytosol)
   Genes: DIOFOH_10780 or DIOFOH_00610

85. methionyl aminopeptidase
   H2O + gly-asn-L <-> Glycine + L-Asparagine  (cytosol)
   Genes: DIOFOH_10780 or DIOFOH_00610